A KEGG organism pathway
Organism: Dehalococcoides mccartyi BTF08 (Prokaryotes > Bacteria > Chloroflexota > Dehalococcoides)
The steps and any description are KEGG's general ones. This genome's genes are matched to them by orthology.

Reactions:
  D-Glucose 1-phosphate => dTDP-glucose. dTTP + D-Glucose 1-phosphate <=> Diphosphate + dTDP-glucose (R02328, EC 2.7.7.24). Catalysed by glucose-1-phosphate thymidylyltransferase: glmU2 (btf_493); UDP-N-acetylglucosamine diphosphorylase / glucose-1-phosphate thymidylyltransferase / UDP-N-acetylgalactosamine diphosphorylase / glucosamine-1-phosphate N-acetyltransferase / galactosamine-1-phosphate N-acetyltransferase: glmU1 (btf_492).
  D-Mannose 1-phosphate <=> GDP-mannose. GTP + D-Mannose 1-phosphate <=> Diphosphate + GDP-mannose (R00885, EC 2.7.7.13). Catalysed by mannose-1-phosphate guanylyltransferase: btf_1088.
  N-Acetyl-alpha-D-glucosamine 1-phosphate => UDP-N-acetyl-alpha-D-glucosamine. UTP + N-Acetyl-alpha-D-glucosamine 1-phosphate <=> Diphosphate + UDP-N-acetyl-alpha-D-glucosamine (R00416, EC 2.7.7.23). Catalysed by UDP-N-acetylglucosamine diphosphorylase / glucose-1-phosphate thymidylyltransferase / UDP-N-acetylgalactosamine diphosphorylase / glucosamine-1-phosphate N-acetyltransferase / galactosamine-1-phosphate N-acetyltransferase: glmU1.

The pathway described above: O-Antigen nucleotide sugar biosynthesis - Dehalococcoides mccartyi BTF08
KEGG pathway dmc00541
Class: Metabolism > Glycan biosynthesis and metabolism
